Organism: Homo sapiens
Category: Metabolic

Description
A triglyceride (TG, triacylglycerol, TAG, or triacylglyceride) is an ester derived from glycerol and three fatty acids. Triglycerides are the main constituents of body fat in humans and other animals, as well as vegetable fat. They are also present in the blood to enable the bidirectional transference of adipose fat and blood glucose from the liver, and are a major component of human skin oils. (Wikipedia) De novo biosynthesis of triglycerides is also known as the phosphatidic acid pathway, and it is mainly associated with the liver and adipose tissue. All membrane-localized enzymes are coloured dark green in the image. First, dihydroxyacetone phosphate (or glycerone phosphate) from glycolysis is used by the cytosolic enzyme glycerol-3-phosphate dehydrogenase [NAD(+)] to synthesize sn-glycerol 3-phosphate. Second, the mitochondrial outer membrane enzyme glycerol-3-phosphate acyltransferase esterifies an acyl-group to the sn-1 position of sn-glycerol 3-phosphate to form 1-acyl-sn-glycerol 3-phosphate (lysophosphatidic acid or LPA). The next three steps are localized to the endoplasmic reticulum membrane. The enzyme 1-acyl-sn-glycerol-3-phosphate acyltransferase converts LPA into phosphatidic acid (1,2-diacyl-sn-glycerol 3-phosphate) by esterifying an acyl-group to the sn-2 position of the glycerol backbone. Next, magnesium-dependent phosphatidate phosphatase catalyzes the conversion of phosphatidic acid into diacylglycerol. Last, the enzyme diacylglycerol O-acyltransferase synthesizes triacylglycerol from diacylglycerol and a fatty acyl-CoA.

Steps
1. NADH + Dihydroxyacetone phosphate + Hydrogen Ion => NAD + Glycerol 3-phosphate; enzyme: Glycerol-3-phosphate dehydrogenase [NAD(+)], cytoplasmic (GPD1)
2. Isoheneicosanoyl-CoA + Glycerol 3-phosphate => Coenzyme A + LPA(i-21:0/0:0); enzyme: Glycerol-3-phosphate acyltransferase 1, mitochondrial (GPAM)
3. Anteisotridecanoyl-CoA + LPA(i-21:0/0:0) => Coenzyme A + PA(i-21:0/a-13:0); enzyme: 1-acyl-sn-glycerol-3-phosphate acyltransferase alpha (AGPAT1)
4. Water + PA(i-21:0/a-13:0) => DG(i-21:0/a-13:0/0:0) + Phosphate; enzyme: Phosphatidate phosphatase LPIN1 (LPIN1)
5. DG(i-21:0/a-13:0/0:0) + Heptadecanoyl-CoA => Coenzyme A + TG(i-21:0/a-13:0/17:0); enzyme: Diacylglycerol O-acyltransferase 1 (DGAT1)

Linked pathways
Glycolysis via Dihydroxyacetone phosphate

Proteins
Glycerol-3-phosphate acyltransferase 1, mitochondrial (GPAM, Q9HCL2); Glycerol-3-phosphate dehydrogenase [NAD(+)], cytoplasmic (GPD1, P21695); 1-acyl-sn-glycerol-3-phosphate acyltransferase alpha (AGPAT1, Q99943); Diacylglycerol O-acyltransferase 1 (DGAT1, O75907); Phosphatidate phosphatase LPIN1 (LPIN1, Q14693)

Metabolites
Anteisotridecanoyl-CoA; Coenzyme A; DG(i-21:0/a-13:0/0:0); Dihydroxyacetone phosphate; Glycerol 3-phosphate; Heptadecanoyl-CoA; Hydrogen Ion; Isoheneicosanoyl-CoA; LPA(i-21:0/0:0); NAD; NADH; PA(i-21:0/a-13:0); Phosphate; TG(i-21:0/a-13:0/17:0); Water

References
PMID 18238778, PMID 21873652, PMID 16214399, PMID 8944226, PMID 24549054, PMID 7772607, PMID 14702039, PMID 17974005

Pathway: De Novo Triacylglycerol Biosynthesis TG(i-21:0/a-13:0/17:0) (SMP0041091, PW041995)